GintestinalisAssemblageAWB (maureencarey/paradigm): Energy Metabolism
Organism: an organism or community that the file does not name
6 reactions and 3 genes.
The model file names no subsystems; reactions are grouped by the subsystem or pathway that their identifiers have in BiGG, VMH, KEGG or MetaCyc, so a group may be only a fragment of its pathway.

1. Rubredoxin oxygen reductase
   4 H+ + O2 + 4 Rubredoxin reduced => 2 H2O + 4 Rubredoxin oxidized  (cytosol)
   Genes: GL50803_10358-t26_1-p1

2. ATP synthase (10 protons for three ATP)
   3 ADP [cytosol] + 10 H+ [extracellular space] + 3 Phosphate [cytosol] => 3 ATP [cytosol] + 3 H2O [cytosol] + 7 H+ [cytosol]
   Genes: GL50803_12216-t26_1-p1

3. NADH dehydrogenase
   3 H+ [cytosol] + NADH [cytosol] + Ubiquinone [cytosol] => 2 H+ [extracellular space] + NAD+ [cytosol] + Ubiquinol [cytosol]
   Genes: GL50803_6304-t26_1-p1

4. Ferredoxin NADPH linked hydrogenase
   Ferredoxin (oxidized form 4:2) + 2 Hydrogen + NADP+ => Ferredoxin (reduced form 4:2) + 3 H+ + NADPH  (cytosol)
   Genes: GL50803_6304-t26_1-p1

5. Ferredoxin NADH linked hydrogenase
   Ferredoxin (reduced form 4:2) + 3 H+ + NADH => Ferredoxin (oxidized form 4:2) + 2 Hydrogen + NAD+  (cytosol)
   Genes: GL50803_6304-t26_1-p1

6. Official Name Ferredoxin hydrogenase
   Ferredoxin (reduced form 4:2) + 2 H+ => Ferredoxin (oxidized form 4:2) + Hydrogen  (cytosol)
   Genes: GL50803_6304-t26_1-p1